Valine, leucine and isoleucine biosynthesis in Ruminococcus bromii
Subsystem of Ruminococcus_bromii (ChildrenGutMicrobialGEMs), a genome-scale metabolic model of Ruminococcus bromii. It holds 9 reactions.

1. 3-Carboxy-3-hydroxy-4-methylpentanoate 3-methyl-2-oxobutanoate-lyase (rxn00902), EC 2.3.3.13
   Acetyl-CoA + H2O + 3-Methyl-2-oxobutanoate -> H+ + CoA + 2-Isopropylmalate  (cyrosol)

2. 2-Isopropylmalate hydro-lyase (rxn02789), EC 4.2.1.33
   2-Isopropylmalate <-> H2O + 2-Isopropylmaleate  (cyrosol)

3. 3-Isopropylmalate hydro-lyase (rxn02811), EC 4.2.1.33
   3-Isopropylmalate <-> H2O + 2-Isopropylmaleate  (cyrosol)

4. 2 3 Dihydroxy 3 methylpentanoate hydro lyase (rxn03437), EC 4.2.1.9
   2,3-Dihydroxy-3-methylvalerate -> H2O + 3MOP  (cyrosol)

5. 3-Isopropylmalate:NAD+ oxidoreductase (rxn03062), EC 1.1.1.85
   NAD + 3-Isopropylmalate <-> H+ + NADH + 2-isopropyl-3-oxosuccinate  (cyrosol)

6. 2-Oxo-4-methyl-3-carboxypentanoate decarboxylation (rxn01208)
   H+ + 2-isopropyl-3-oxosuccinate -> CO2 + 4MOP  (cyrosol)
   Genes: unknown gene

7. 2 3 Dihydroxy 3 methylpentanoate NADP oxidoreductase (rxn03435), EC 1.1.1.86
   NADP + 2,3-Dihydroxy-3-methylvalerate <-> H+ + NADPH + (R)-3-Hydroxy-3-methyl-2-oxopentanoate  (cyrosol)

8. (S)-2-Aceto-2-hydroxybutanoate:NADP+ oxidoreductase (isomerizing) (rxn03436), EC 1.1.1.86
   2-Aceto-2-hydroxybutanoate <-> (R)-3-Hydroxy-3-methyl-2-oxopentanoate  (cyrosol)

9. 2 3 Dihydroxy 3 methylbutanoate NADP oxidoreductase (rxn03068), EC 1.1.1.86
   NADP + 2,3-Dihydroxy-isovalerate <-> H+ + NADPH + 2-Oxo-3-hydroxyisovalerate  (cyrosol)